One subsystem of Empty model structure (qLSLab/integrate), a genome-scale metabolic model of Homo sapiens: 14 reactions and 22 genes.
The model file names no subsystems; reactions are grouped by the subsystem or pathway that their identifiers have in BiGG, VMH, KEGG or MetaCyc, so a group may be only a fragment of its pathway.

1. ACLY, EC 2.3.3.8, 4.1.3.6
   ATPc + citratec + CoAc → acetylCoAc + ADPc + OAAc + Pic  (cytosol)
   Genes: ACLY

2. MDH1, EC 1.1.1.299, 1.1.1.37
   malatec + NADc ⇌ Hc + NADHc + OAAc  (cytosol)
   Genes: MDH1 or MDH1B

3. FH2, EC 4.2.1.2
   fumaratec + H2Oc ⇌ malatec  (cytosol)
   Genes: FH

4. cACO, EC 4.2.1.3
   citratec → isocitratec  (cytosol)
   Genes: ACO1

5. IDH1, EC 1.1.1.42
   isocitratec + NADPc → AKGc + CO2c + NADPHc  (cytosol)
   Genes: IDH1

6. CS, EC 2.3.3.1, 2.3.3.16, 2.3.3.3
   acetylCoAm + H2Om + OAAm → citratem + CoAm + Hm  (mitochondrium)
   Genes: CS

7. mACO, EC 4.2.1.3
   citratem ⇌ isocitratem  (mitochondrium)
   Genes: ACO2 or ACO1

8. IDH3, EC 1.1.1.286, 1.1.1.41
   isocitratem + NADm → AKGm + CO2m + NADHm  (mitochondrium)
   Genes: IDH3G and IDH3B and IDH3A

9. IDH2, EC 1.1.1.42
   isocitratem + NADPm ⇌ AKGm + CO2m + NADPHm  (mitochondrium)
   Genes: IDH2

10. AKGDH, EC 1.2.1.52, 1.2.4.2, 1.8.1.4
   AKGm + CoAm + NADm → CO2m + NADHm + succinylCoAm  (mitochondrium)
   Genes: DLD and OGDH and DLST

11. MDH2, EC 1.1.1.299, 1.1.1.37
   malatem + NADm ⇌ Hm + NADHm + OAAm  (mitochondrium)
   Genes: MDH2

12. SCS, EC 6.2.1.4
   GDPm + Pim + succinylCoAm ⇌ CoAm + GTPm + succinatem  (mitochondrium)
   Genes: SUCLG1 and SUCLG2

13. SDH, EC 1.3.5.1
   FADm + succinatem → FADH2m + fumaratem  (mitochondrium)
   Genes: SDHA and SDHB and SDHC and SDHD

14. FH1, EC 4.2.1.2
   fumaratem + H2Om ⇌ malatem  (mitochondrium)
   Genes: FH

Subsystem: Citric Acid Cycle